Fatty acid biosynthesis in Cereibacter sphaeroides
Subsystem of Rhodobacter_sphaeroides_metabolic_model_iRsp1140 (Fxe/biomodels), a genome-scale metabolic model of Cereibacter sphaeroides. It holds 53 reactions and 32 genes.

- But-2-enoyl-[acyl-carrierprotein] + NADH + H => Butyryl-[acp] + NAD in the cytosol. enoyl-[acyl-carrier-protein] reductase [NADH], encoded by RSP_3176 or RSP_2344 or RSP_1256.
- Butyryl-[acp] + Malonyl-[acyl-carrierprotein] <=> 3-Oxohexanoyl-[acp] + CO2 + Acyl-carrierprotein in the cytosol. 3-oxoacyl-[acyl-carrier-protein] synthase I, encoded by RSP_3177 or RSP_3468 or RSP_2464.
- Acetyl-[acyl-carrierprotein] + Malonyl-[acyl-carrierprotein] <=> Acetoacetyl-[acp] + CO2 + Acyl-carrierprotein in the cytosol. 3-oxoacyl-[acyl-carrier-protein] synthase III, encoded by RSP_2612 or RSP_3177 or RSP_3468 or RSP_2464 or RSP_2777.
- Acetyl-CoA + Acyl-carrierprotein + H <=> CoA + Acetyl-[acyl-carrierprotein] in the cytosol. 3-oxoacyl-[acyl-carrier-protein] synthase III, encoded by RSP_2612.
- Malonyl-CoA + Acyl-carrierprotein <=> CoA + Malonyl-[acyl-carrierprotein] in the cytosol. [Acyl-carrier-protein] S-malonyltransferase, encoded by RSP_2682.
- Hexanoyl-[acp] + Malonyl-[acyl-carrierprotein] <=> 3-Oxooctanoyl-[acp] + CO2 + Acyl-carrierprotein in the cytosol. 3-oxoacyl-[acyl-carrier-protein] synthase I, encoded by RSP_3177 or RSP_3468 or RSP_2464.
- Octanoyl-[acp] + Malonyl-[acyl-carrierprotein] <=> 3-Oxodecanoyl-[acp] + CO2 + Acyl-carrierprotein in the cytosol. 3-oxoacyl-[acyl-carrier-protein] synthase I, encoded by RSP_3177 or RSP_3468 or RSP_2464.
- Decanoyl-[acp] + Malonyl-[acyl-carrierprotein] <=> 3-Oxododecanoyl-[acp] + CO2 + Acyl-carrierprotein in the cytosol. 3-oxoacyl-[acyl-carrier-protein] synthase I, encoded by RSP_3177 or RSP_3468 or RSP_2464.
- Dodecanoyl-[acyl-carrierprotein] + Malonyl-[acyl-carrierprotein] <=> 3-Oxotetradecanoyl-[acp] + CO2 + Acyl-carrierprotein in the cytosol. 3-oxoacyl-[acyl-carrier-protein] synthase I, encoded by RSP_3177 or RSP_3468 or RSP_2464.
- Tetradecanoyl-[acp] + Malonyl-[acyl-carrierprotein] <=> 3-Oxohexadecanoyl-[acp] + CO2 + Acyl-carrierprotein in the cytosol. 3-oxoacyl-[acyl-carrier-protein] synthase I, encoded by RSP_3177 or RSP_3468 or RSP_2464.
- Hexadecanoyl-[acp] + Malonyl-[acyl-carrierprotein] <=> 3-Oxostearoyl-[acp] + CO2 + Acyl-carrierprotein in the cytosol. 3-oxoacyl-[acyl-carrier-protein] synthase I, encoded by RSP_3177 or RSP_3468 or RSP_2464.
- Hexadecanoyl-[acp] + H2O <=> Acyl-carrierprotein + Hexadecanoicacid + 2 H in the cytosol. RXN0289, encoded by ?.
- Octadecanoyl-[acyl-carrierprotein] + H2O <=> Acyl-carrierprotein + Octadecanoicacid + 2 H in the cytosol. RXN1344, encoded by ?.
- Hexadecenoyl-[acyl-carrierprotein] + H2O <=> Acyl-carrierprotein + (9Z)-Hexadecenoicacid + H in the cytosol. RXN1347, encoded by ?.
- (11E)-Octadecenoly-[acyl-carrierprotein] + H2O <=> Acyl-carrierprotein + (11E)-Octadecenoicacid + 2 H in the cytosol. RXN1348, encoded by ?.
- 3-Oxostearoyl-[acp] + NADPH + H <=> 3-Hydroxyoctadecanoyl-[acp] + NADP in the cytosol. 3-oxoacyl-[acyl-carrier-protein] reductase, encoded by RSP_3888 or RSP_3440 or RSP_3062 or RSP_2538 or RSP_2461 or RSP_2371 or RSP_0610.
- (2E)-Octadecenoyl-[acp] + H2O <=> 3-Hydroxyoctadecanoyl-[acp] in the cytosol. enoyl-ACP dehydratase, encoded by RSP_2712.
- (3R)-3-Hydroxypalmitoyl-[acyl-carrierprotein] + NADP <=> 3-Oxohexadecanoyl-[acp] + NADPH + H in the cytosol. 3-oxoacyl-[acyl-carrier-protein] reductase, encoded by RSP_3888 or RSP_3440 or RSP_3062 or RSP_2538 or RSP_2461 or RSP_2371 or RSP_0610.
- (3R)-3-Hydroxytetradecanoyl-[acyl-carrierprotein] + NADP <=> 3-Oxotetradecanoyl-[acp] + NADPH + H in the cytosol. 3-oxoacyl-[acyl-carrier-protein] reductase, encoded by RSP_3888 or RSP_3440 or RSP_3062 or RSP_2538 or RSP_2461 or RSP_2371 or RSP_0610.
- (R)-3-Hydroxydodecanoyl-[acp] + NADP <=> 3-Oxododecanoyl-[acp] + NADPH + H in the cytosol. 3-oxoacyl-[acyl-carrier-protein] reductase, encoded by RSP_3888 or RSP_3440 or RSP_3062 or RSP_2538 or RSP_2461 or RSP_2371 or RSP_0610.
- (3R)-3-Hydroxydecanoyl-[acyl-carrierprotein] + NADP <=> 3-Oxodecanoyl-[acp] + NADPH + H in the cytosol. 3-oxoacyl-[acyl-carrier-protein] reductase, encoded by RSP_3888 or RSP_3440 or RSP_3062 or RSP_2538 or RSP_2461 or RSP_2371 or RSP_0610.
- (3R)-3-Hydroxyoctanoyl-[acyl-carrierprotein] + NADP <=> 3-Oxooctanoyl-[acp] + NADPH + H in the cytosol. 3-oxoacyl-[acyl-carrier-protein] reductase, encoded by RSP_3888 or RSP_3440 or RSP_3062 or RSP_2538 or RSP_2461 or RSP_2371 or RSP_0610.
- (3R)-3-Hydroxybutanoyl-[acyl-carrierprotein] + NADP <=> Acetoacetyl-[acp] + NADPH + H in the cytosol. 3-oxoacyl-[acyl-carrier-protein] reductase, encoded by RSP_3888 or RSP_3440 or RSP_3062 or RSP_2538 or RSP_2461 or RSP_2371 or RSP_0610.
- (R)-3-Hydroxyhexanoyl-[acp] + NADP <=> 3-Oxohexanoyl-[acp] + NADPH + H in the cytosol. 3-oxoacyl-[acyl-carrier-protein] reductase, encoded by RSP_3888 or RSP_3440 or RSP_3062 or RSP_2538 or RSP_2461 or RSP_2371 or RSP_0610.
- trans-Hex-2-enoyl-[acp] + NADH + H => Hexanoyl-[acp] + NAD in the cytosol. enoyl-[acyl-carrier-protein] reductase [NADH], encoded by RSP_3176 or RSP_2344 or RSP_1256.
- trans-Oct-2-enoyl-[acp] + NADH + H => Octanoyl-[acp] + NAD in the cytosol. enoyl-[acyl-carrier-protein] reductase [NADH], encoded by RSP_3176 or RSP_2344 or RSP_1256.
- trans-Dodec-2-enoyl-[acp] + NADH + H => Dodecanoyl-[acyl-carrierprotein] + NAD in the cytosol. enoyl-[acyl-carrier-protein] reductase [NADH], encoded by RSP_3176 or RSP_2344 or RSP_1256.
- trans-Tetradec-2-enoyl-[acp] + NADH + H => Tetradecanoyl-[acp] + NAD in the cytosol. enoyl-[acyl-carrier-protein] reductase [NADH], encoded by RSP_3176 or RSP_2344 or RSP_1256.
- trans-Hexadec-2-enoyl-[acp] + NADH + H => Hexadecanoyl-[acp] + NAD in the cytosol. enoyl-[acyl-carrier-protein] reductase [NADH], encoded by RSP_3176 or RSP_2344 or RSP_1256.
- Hexadecanoyl-[acp] + Reducedferredoxin + Oxygen + 2 H <=> Hexadecenoyl-[acyl-carrierprotein] + Oxidizedferredoxin + 2 H2O in the cytosol. RXN1345, encoded by ?.
- Octadecanoyl-[acyl-carrierprotein] + Reducedferredoxin + Oxygen + 2 H <=> (11E)-Octadecenoly-[acyl-carrierprotein] + Oxidizedferredoxin + 2 H2O in the cytosol. RXN1346, encoded by ?.
- (2E)-Octadecenoyl-[acp] + NADH + H => Octadecanoyl-[acyl-carrierprotein] + NAD in the cytosol. enoyl-[acyl-carrier-protein] reductase [NADH], encoded by RSP_3176 or RSP_2344 or RSP_1256.
- (R)-3-Hydroxybutanoyl-CoA + NADP <=> Acetoacetyl-CoA + NADPH + H in the cytosol. Acetoacetyl-CoA reductase, encoded by RSP_3963 or RSP_0747.
- Hexanoyl-CoA + FAD <=> trans-Hex-2-enoyl-CoA + FADH2 in the cytosol. Acyl-CoA dehydrogenase, encoded by RSP_0156 or RSP_1679.
- Palmitoyl-CoA + FAD <=> trans-Hexadec-2-enoyl-CoA + FADH2 in the cytosol. Acyl-CoA dehydrogenase, encoded by RSP_0156.
- Tetradecanoyl-CoA + FAD <=> trans-Tetradec-2-enoyl-CoA + FADH2 in the cytosol. Acyl-CoA dehydrogenase, encoded by RSP_0156.
- Lauroyl-CoA + FAD <=> 2-trans-Dodecenoyl-CoA + FADH2 in the cytosol. Acyl-CoA dehydrogenase, encoded by RSP_0156.
- Decanoyl-CoA + FAD <=> trans-Dec-2-enoyl-CoA + FADH2 in the cytosol. Acyl-CoA dehydrogenase, encoded by RSP_0156.
- Octanoyl-CoA + FAD <=> trans-Oct-2-enoyl-CoA + FADH2 in the cytosol. Acyl-CoA dehydrogenase, encoded by RSP_0156.
- (S)-2-Methylbutanoyl-CoA + FAD <=> 2-Methylbut-2-enoyl-CoA + FADH2 in the cytosol. Acyl-CoA dehydrogenase, encoded by RSP_0156.
- Propanoyl-CoA + FAD <=> Propenoyl-CoA + FADH2 in the cytosol. Acyl-CoA dehydrogenase, encoded by RSP_1434.
- 2-Methylpropanoyl-CoA + FAD <=> 2-Methylprop-2-enoyl-CoA + FADH2 in the cytosol. Acyl-CoA dehydrogenase, encoded by RSP_0156 or RSP_1679.
- 5-Methylhex-4-enoyl-CoA + FAD <=> (2E)-5-Methylhexa-2,4-dienoyl-CoA + FADH2 in the cytosol. Acyl-CoA dehydrogenase, encoded by RSP_3182 or RSP_2199 or RSP_0742.
- Glutaryl-CoA + H + FAD <=> Crotonoyl-CoA + FADH2 + CO2 in the cytosol. Acyl-CoA dehydrogenase, encoded by RSP_1295.
- Acetyl-CoA + Carboxybiotin-carboxyl-carrierprotein + H <=> Malonyl-CoA + Holo-[carboxylase] in the cytosol. acetyl-CoA carboxylase carboxyltransferase subunit alpha, encoded by (RSP_1772 and RSP_0929) or (RSP_0190 and RSP_0191).
- (3R)-3-Hydroxydecanoyl-[acyl-carrierprotein] <=> trans-Dec-2-enoyl-[acp] + H2O in the cytosol. 3-hydroxydecanoyl-(acyl carrier protein) dehydratase, encoded by RSP_3178.
- trans-Dec-2-enoyl-[acp] + NADH + H => Decanoyl-[acp] + NAD in the cytosol. enoyl-[acyl-carrier-protein] reductase [NADH], encoded by RSP_3176 or RSP_2344 or RSP_1256.
- But-2-enoyl-[acyl-carrierprotein] + H2O <=> (3R)-3-Hydroxybutanoyl-[acyl-carrierprotein] in the cytosol. enoyl-ACP dehydratase, encoded by RSP_2712.
- trans-Hex-2-enoyl-[acp] + H2O <=> (R)-3-Hydroxyhexanoyl-[acp] in the cytosol. enoyl-ACP dehydratase, encoded by RSP_2712.
- trans-Oct-2-enoyl-[acp] + H2O <=> (3R)-3-Hydroxyoctanoyl-[acyl-carrierprotein] in the cytosol. enoyl-ACP dehydratase, encoded by RSP_2712.
- trans-Dodec-2-enoyl-[acp] + H2O <=> (R)-3-Hydroxydodecanoyl-[acp] in the cytosol. enoyl-ACP dehydratase, encoded by RSP_2712.
- trans-Tetradec-2-enoyl-[acp] + H2O <=> (3R)-3-Hydroxytetradecanoyl-[acyl-carrierprotein] in the cytosol. enoyl-ACP dehydratase, encoded by RSP_2712.
- trans-Hexadec-2-enoyl-[acp] + H2O <=> (3R)-3-Hydroxypalmitoyl-[acyl-carrierprotein] in the cytosol. enoyl-ACP dehydratase, encoded by RSP_2712.

Genes: RSP_3176, RSP_2344, RSP_1256, RSP_3963, RSP_0747, RSP_2612, RSP_3177, RSP_3468, RSP_2464, RSP_2777, RSP_0156, RSP_1679, RSP_1434, RSP_3182, RSP_2199, RSP_0742, RSP_1295, RSP_3888, RSP_3440, RSP_3062, RSP_2538, RSP_2461, RSP_2371, RSP_0610, RSP_1772, RSP_0929, RSP_0190, RSP_0191, RSP_2682, RSP_3178, RSP_2712, ?